Pathway: Microbial metabolism in diverse environments - Mucilaginibacter gotjawali (part 1 of 2)
KEGG pathway mgot01120
Organism: Mucilaginibacter gotjawali (Prokaryotes > Bacteria > Bacteroidota > Mucilaginibacter)
Genes are placed on KEGG's reference pathway by orthology. The organism may not use every step.
Class: Pathway map

[Assimilatory sulfate reduction, sulfate => H2S (module M00176, complete in this genome)]
1) Sulfate <=> Adenylyl sulfate. ATP + Sulfate <=> Diphosphate + Adenylyl sulfate (R00529, EC 2.7.7.4). Catalysed by sulfate adenylyltransferase subunit 1: cysNC (MgSA37_03587); sulfate adenylyltransferase subunit 2: cysD (MgSA37_03588).
2) Adenylyl sulfate <=> 3'-Phosphoadenylyl sulfate. ATP + Adenylyl sulfate <=> ADP + 3'-Phosphoadenylyl sulfate (R00509, EC 2.7.1.25). Catalysed by adenylylsulfate kinase: cysC (MgSA37_03589).
3) 3'-Phosphoadenylyl sulfate <=> Sulfite. Thioredoxin + 3'-Phosphoadenylyl sulfate <=> Thioredoxin disulfide + Sulfite + Adenosine 3',5'-bisphosphate (R02021, EC 1.8.4.8). Catalysed by phosphoadenosine phosphosulfate reductase: cysH (MgSA37_02811).
4) Sulfite <=> Hydrogen sulfide. Hydrogen sulfide + 6 Oxidized ferredoxin + 3 H2O <=> Sulfite + 6 Reduced ferredoxin + 6 H+ (R00859, EC 1.8.7.1). Catalysed by sulfite reductase (ferredoxin): sir (MgSA37_02808).

[CAM (Crassulacean acid metabolism), dark (module M00168, complete in this genome)]
1) Phosphoenolpyruvate + CO2 <=> Oxaloacetate. Orthophosphate + Oxaloacetate <=> H2O + Phosphoenolpyruvate + CO2 (R00345, EC 4.1.1.31). Catalysed by phosphoenolpyruvate carboxylase: ppc (MgSA37_03173).
2) Oxaloacetate <=> (S)-Malate. (S)-Malate + NAD+ <=> Oxaloacetate + NADH + H+ (R00342, EC 1.1.1.37). Catalysed by malate dehydrogenase: mdh (MgSA37_02315).

[Reductive citrate cycle (Arnon-Buchanan cycle) (module M00173, partly present)]
1) Acetyl-CoA <=> Pyruvate. 2 Reduced ferredoxin + Acetyl-CoA + CO2 + 2 H+ <=> 2 Oxidized ferredoxin + Pyruvate + CoA (R01196, EC 1.2.7.11). Catalysed by 2-oxoglutarate/2-oxoacid ferredoxin oxidoreductase subunit alpha: korA (MgSA37_01367); 2-oxoglutarate/2-oxoacid ferredoxin oxidoreductase subunit beta: korB (MgSA37_01368).
2) Pyruvate <=> Phosphoenolpyruvate. ATP + Pyruvate + H2O <=> AMP + Phosphoenolpyruvate + Orthophosphate (R00199, EC 2.7.9.2). Catalysed by pyruvate, water dikinase: ppsA (MgSA37_03237).
3) Phosphoenolpyruvate <=> Oxaloacetate. Reaction R00345 (ppc), as in step 1 of module M00168.
4) Oxaloacetate <=> (S)-Malate. Reaction R00342 (mdh), as in step 2 of module M00168.
5) (S)-Malate <=> Fumarate. (S)-Malate <=> Fumarate + H2O (R01082, EC 4.2.1.2). Catalysed by fumarate hydratase, class II: fumC (MgSA37_00164).
6) Fumarate <=> Succinate. Quinone + Succinate <=> Hydroquinone + Fumarate (R02164, EC 1.3.5.1). Catalysed by succinate dehydrogenase flavoprotein subunit: frdA (MgSA37_01420); succinate dehydrogenase iron-sulfur subunit: frdB (MgSA37_01422); succinate dehydrogenase cytochrome b subunit: MgSA37_01419.
7) Succinate <=> Succinyl-CoA. ATP + Succinate + CoA <=> ADP + Orthophosphate + Succinyl-CoA (R00405, EC 6.2.1.5). Catalysed by succinyl-CoA synthetase alpha subunit: sucD (MgSA37_04119); succinyl-CoA synthetase beta subunit: sucC (MgSA37_01813).
8) Succinyl-CoA <=> 2-Oxoglutarate. 2 Reduced ferredoxin + Succinyl-CoA + CO2 + 2 H+ <=> 2 Oxidized ferredoxin + 2-Oxoglutarate + CoA (R01197, EC 1.2.7.11, 1.2.7.3). Catalysed by 2-oxoglutarate/2-oxoacid ferredoxin oxidoreductase subunit alpha: korA; 2-oxoglutarate/2-oxoacid ferredoxin oxidoreductase subunit beta: korB.
9) 2-Oxoglutarate <=> Isocitrate. Isocitrate + NADP+ <=> 2-Oxoglutarate + CO2 + NADPH + H+ (R00267, EC 1.1.1.42). Catalysed by isocitrate dehydrogenase: icd (MgSA37_03664).
10) Isocitrate <=> cis-Aconitate. Reaction R01900. No gene is listed for this step.
11) cis-Aconitate <=> Citrate. Reaction R01325. No gene is listed for this step.
12) Citrate <=> (3S)-Citryl-CoA. Reaction R01322. No gene is listed for this step.
13) (3S)-Citryl-CoA <=> Oxaloacetate + Acetyl-CoA. Reaction R00354. No gene is listed for this step.

[Reductive pentose phosphate cycle (Calvin cycle) (module M00165, partly present)]
1) CO2 + D-Ribulose 1,5-bisphosphate <=> 3-Phospho-D-glycerate. Reaction R00024. No gene is listed for this step.
2) 3-Phospho-D-glycerate <=> 3-Phospho-D-glyceroyl phosphate. Reaction R01512. No gene is listed for this step.
3) 3-Phospho-D-glyceroyl phosphate <=> D-Glyceraldehyde 3-phosphate. D-Glyceraldehyde 3-phosphate + Orthophosphate + NAD+ <=> 3-Phospho-D-glyceroyl phosphate + NADH + H+ (R01061, EC 1.2.1.12). Catalysed by glyceraldehyde 3-phosphate dehydrogenase (phosphorylating): gap_1 (MgSA37_00054), gapA (MgSA37_01554).
4) D-Glyceraldehyde 3-phosphate <=> Glycerone phosphate (R01015, EC 5.3.1.1). Catalysed by triosephosphate isomerase (TIM): tpiA (MgSA37_02103).
5) D-Glyceraldehyde 3-phosphate + Glycerone phosphate <=> D-Fructose 1,6-bisphosphate. D-Fructose 1,6-bisphosphate <=> Glycerone phosphate + D-Glyceraldehyde 3-phosphate (R01068, EC 4.1.2.13). Catalysed by fructose-bisphosphate aldolase, class I: fda (MgSA37_01085); fructose-bisphosphate aldolase, class II: fbaA (MgSA37_03459).
6) D-Fructose 1,6-bisphosphate <=> D-Fructose 6-phosphate. D-Fructose 1,6-bisphosphate + H2O <=> D-Fructose 6-phosphate + Orthophosphate (R00762, EC 3.1.3.11). Catalysed by fructose-1,6-bisphosphatase I: fbp (MgSA37_01880).
7) D-Fructose 6-phosphate + D-Glyceraldehyde 3-phosphate <=> D-Erythrose 4-phosphate + D-Xylulose 5-phosphate. Reaction R01067. No gene is listed for this step.
8) D-Erythrose 4-phosphate + Glycerone phosphate <=> Sedoheptulose 1,7-bisphosphate. Sedoheptulose 1,7-bisphosphate <=> Glycerone phosphate + D-Erythrose 4-phosphate (R01829, EC 4.1.2.13). Catalysed by fructose-bisphosphate aldolase, class I: fda; fructose-bisphosphate aldolase, class II: fbaA.
9) From the product of step 7: D-Erythrose 4-phosphate + D-Fructose 6-phosphate <=> Sedoheptulose 7-phosphate + D-Glyceraldehyde 3-phosphate. Reaction R08575. No gene is listed for this step.
10) From the product of step 8: Sedoheptulose 1,7-bisphosphate <=> Sedoheptulose 7-phosphate. Reaction R01845. No gene is listed for this step.
11) Sedoheptulose 7-phosphate + D-Glyceraldehyde 3-phosphate <=> D-Ribose 5-phosphate + D-Xylulose 5-phosphate. Reaction R01641. No gene is listed for this step.
12) D-Ribose 5-phosphate <=> D-Ribulose 5-phosphate (R01056, EC 5.3.1.6). Catalysed by ribose 5-phosphate isomerase A: rpiA (MgSA37_00582); ribose 5-phosphate isomerase B: rpiB (MgSA37_00316).
13) From the product of step 11: D-Xylulose 5-phosphate <=> D-Ribulose 5-phosphate. D-Ribulose 5-phosphate <=> D-Xylulose 5-phosphate (R01529, EC 5.1.3.1). Catalysed by ribulose-phosphate 3-epimerase: rpe (MgSA37_03007).
14) D-Ribulose 5-phosphate <=> D-Ribulose 1,5-bisphosphate. Reaction R01523. No gene is listed for this step.

[Galacturonate degradation, bacteria, galacturonate => pyruvate + glyceraldehyde-3P (module M00631, partly present)]
1) D-Galacturonate <=> D-Tagaturonate (R01983, EC 5.3.1.12). Catalysed by glucuronate isomerase: uxaC (MgSA37_02046).
2) D-Tagaturonate <=> D-Altronate. Reaction R02555. No gene is listed for this step.
3) D-Altronate <=> 2-Dehydro-3-deoxy-D-gluconate. D-Altronate <=> 2-Dehydro-3-deoxy-D-gluconate + H2O (R01540, EC 4.2.1.7). Catalysed by altronate hydrolase: uxaA (MgSA37_00797).
4) 2-Dehydro-3-deoxy-D-gluconate <=> 2-Dehydro-3-deoxy-6-phospho-D-gluconate. ATP + 2-Dehydro-3-deoxy-D-gluconate <=> ADP + 2-Dehydro-3-deoxy-6-phospho-D-gluconate (R01541, EC 2.7.1.45). Catalysed by 2-dehydro-3-deoxygluconokinase: kdgK_1 (MgSA37_02045).
5) 2-Dehydro-3-deoxy-6-phospho-D-gluconate <=> Pyruvate + D-Glyceraldehyde 3-phosphate. 2-Dehydro-3-deoxy-6-phospho-D-gluconate <=> D-Glyceraldehyde 3-phosphate + Pyruvate (R05605, EC 4.1.2.14). Catalysed by 2-dehydro-3-deoxyphosphogluconate aldolase / (4S)-4-hydroxy-2-oxoglutarate aldolase: dgoA (MgSA37_01761), kdgA (MgSA37_02044).

[Coenzyme M biosynthesis (module M00358, partly present)]
1) Phosphoenolpyruvate <=> (2R)-O-Phospho-3-sulfolactate. (2R)-O-Phospho-3-sulfolactate <=> Sulfite + Phosphoenolpyruvate (R07476, EC 4.4.1.19). Catalysed by phosphosulfolactate synthase: yitD (MgSA37_00444).
2) (2R)-O-Phospho-3-sulfolactate <=> (2R)-3-Sulfolactate. (2R)-O-Phospho-3-sulfolactate + H2O <=> (2R)-3-Sulfolactate + Orthophosphate (R05789, EC 3.1.3.71). Catalysed by 2-phosphosulfolactate phosphatase: comB (MgSA37_01398).
3) (2R)-3-Sulfolactate <=> 3-Sulfopyruvate. (2R)-3-Sulfolactate + NAD+ <=> 3-Sulfopyruvate + NADH + H+ (R07136, EC 1.1.1.37). Catalysed by malate dehydrogenase: mdh.
4) 3-Sulfopyruvate <=> Sulfoacetaldehyde. Reaction R05774. No gene is listed for this step.
5) Sulfoacetaldehyde <=> Coenzyme M. Reaction R09153. No gene is listed for this step.

[Assimilatory nitrate reduction, nitrate => ammonia (module M00531, partly present)]
1) Nitrate <=> Nitrite. Nitrite + H2O + 2 Oxidized ferredoxin <=> Nitrate + 2 Reduced ferredoxin (R00791, EC 1.7.7.2). Catalysed by ferredoxin-nitrate reductase: narB (MgSA37_03911).
2) Nitrite <=> Ammonia. Ammonia + 3 NAD+ + 2 H2O <=> Nitrite + 3 NADH + 3 H+ (R00787, EC 1.7.1.15). Catalysed by nitrite reductase (NADH) large subunit: nasD (MgSA37_03906); nitrite reductase (NADH) small subunit: nirD (MgSA37_03907).

[Further reactions]
- Acetyl-CoA <=> Malonyl-CoA. ATP + Acetyl-CoA + HCO3- <=> ADP + Orthophosphate + Malonyl-CoA (R00742, EC 6.4.1.2). Catalysed by acetyl-CoA carboxylase, biotin carboxylase subunit: accC (MgSA37_00314), accA1 (MgSA37_02149); acetyl-CoA carboxylase carboxyl transferase subunit alpha: accA (MgSA37_00983); acetyl-CoA carboxylase carboxyl transferase subunit beta: accD (MgSA37_03460); acetyl-CoA carboxylase biotin carboxyl carrier protein: accB (MgSA37_00313).
- Propanoyl-CoA <=> (S)-Methylmalonyl-CoA. ATP + Propanoyl-CoA + HCO3- <=> ADP + Orthophosphate + (S)-Methylmalonyl-CoA (R01859, EC 6.4.1.3). Catalysed by propionyl-CoA carboxylase beta subunit: accD5_1 (MgSA37_01067).
- (S)-Methylmalonyl-CoA <=> (R)-Methylmalonyl-CoA. (R)-Methylmalonyl-CoA <=> (S)-Methylmalonyl-CoA (R02765, EC 5.1.99.1). Catalysed by methylmalonyl-CoA/ethylmalonyl-CoA epimerase: MgSA37_02099.
- (R)-Methylmalonyl-CoA <=> Succinyl-CoA (R00833, EC 5.4.99.2). Catalysed by methylmalonyl-CoA mutase, N-terminal domain: scpA_1 (MgSA37_00294).
- (S)-3-Hydroxybutanoyl-CoA <=> Acetoacetyl-CoA. (S)-3-Hydroxybutanoyl-CoA + NAD+ <=> Acetoacetyl-CoA + NADH + H+ (R01975, EC 1.1.1.35). Catalysed by 3-hydroxyacyl-CoA dehydrogenase: fadN (MgSA37_03932).
- Acetoacetyl-CoA <=> Acetyl-CoA. 2 Acetyl-CoA <=> CoA + Acetoacetyl-CoA (R00238, EC 2.3.1.16, 2.3.1.9). Catalysed by acetyl-CoA C-acetyltransferase: thlA (MgSA37_02447); acetyl-CoA acyltransferase: fadA (MgSA37_03933).
- Catechol <=> 2-Hydroxymuconate semialdehyde. Catechol + Oxygen <=> 2-Hydroxymuconate semialdehyde (R00816, EC 1.13.11.2). Catalysed by catechol 2,3-dioxygenase: catE (MgSA37_01281).
- Acetaldehyde <=> Acetyl-CoA. Acetaldehyde + CoA + NAD+ <=> Acetyl-CoA + NADH + H+ (R00228, EC 1.2.1.10). Catalysed by acetaldehyde dehydrogenase / alcohol dehydrogenase: adhE (MgSA37_02959).
- 4-Methylcatechol <=> 2-Hydroxy-5-methyl-cis,cis-muconic semialdehyde. 4-Methylcatechol + Oxygen <=> 2-Hydroxy-5-methyl-cis,cis-muconic semialdehyde (R05295, EC 1.13.11.2). Catalysed by catechol 2,3-dioxygenase: catE.
- (2S)-Ethylmalonyl-CoA <=> (2R)-Ethylmalonyl-CoA (R09979, EC 5.1.99.1). Catalysed by methylmalonyl-CoA/ethylmalonyl-CoA epimerase: MgSA37_02099.
- Oxaloacetate + Acetyl-CoA <=> Citrate. Citrate + CoA <=> Acetyl-CoA + H2O + Oxaloacetate (R00351, EC 2.3.3.1). Catalysed by citrate synthase: gltA2 (MgSA37_03385).
- Isocitrate <=> Oxalosuccinate. Isocitrate + NADP+ <=> Oxalosuccinate + NADPH + H+ (R01899, EC 1.1.1.42). Catalysed by isocitrate dehydrogenase: icd.
- Oxalosuccinate <=> 2-Oxoglutarate. Oxalosuccinate <=> 2-Oxoglutarate + CO2 (R00268, EC 1.1.1.42). Catalysed by isocitrate dehydrogenase: icd.
- 2-Oxoglutarate <=> L-Glutamate. L-Glutamate + NADP+ + H2O <=> 2-Oxoglutarate + Ammonia + NADPH + H+ (R00248, EC 1.4.1.13, 1.4.1.3). Catalysed by glutamate dehydrogenase (NAD(P)+): gdhA (MgSA37_01783); glutamate synthase (NADPH) large chain: gltB_2 (MgSA37_01841); glutamate synthase (NADPH) small chain: gltB_1 (MgSA37_01840).
- Glutaryl-CoA <=> Crotonoyl-CoA. Glutaryl-CoA + Electron-transferring flavoprotein <=> Crotonoyl-CoA + Reduced electron-transferring flavoprotein + CO2 (R02488, EC 1.3.8.6). Catalysed by glutaryl-CoA dehydrogenase: mmgC (MgSA37_02705).
- L-2-Aminoadipate 6-semialdehyde <=> L-2-Aminoadipate (R13037). Catalysed by L-aminoadipate-semialdehyde dehydrogenase: aldHT (MgSA37_00446).
- Glycine <=> L-Serine. 5,10-Methylenetetrahydrofolate + Glycine + H2O <=> Tetrahydrofolate + L-Serine (R00945, EC 2.1.2.1). Catalysed by glycine hydroxymethyltransferase: glyA (MgSA37_04346).
- D-Glycerate <=> 2-Phospho-D-glycerate. D-Glycerate + ATP <=> 2-Phospho-D-glycerate + ADP (R08572, EC 2.7.1.165). Catalysed by glycerate 2-kinase: glxK (MgSA37_02171).
- 2-Phospho-D-glycerate <=> Phosphoenolpyruvate. 2-Phospho-D-glycerate <=> Phosphoenolpyruvate + H2O (R00658, EC 4.2.1.11). Catalysed by enolase 1/2/3: eno (MgSA37_04086).
- D-Glucono-1,5-lactone 6-phosphate <=> 6-Phospho-D-gluconate. D-Glucono-1,5-lactone 6-phosphate + H2O <=> 6-Phospho-D-gluconate (R02035, EC 3.1.1.31). Catalysed by 6-phosphogluconolactonase: pgl_1 (MgSA37_00234).
- Phenylacetic acid <=> Phenylacetyl-CoA. ATP + Phenylacetic acid + CoA <=> AMP + Diphosphate + Phenylacetyl-CoA (R02539, EC 6.2.1.30). Catalysed by phenylacetate-CoA ligase: MgSA37_02474.
- (3S)-3-Hydroxyadipyl-CoA <=> 3-Oxoadipyl-CoA. (3S)-3-Hydroxyadipyl-CoA + NAD+ <=> 3-Oxoadipyl-CoA + NADH + H+ (R06941, EC 1.1.1.157). Catalysed by 3-hydroxybutyryl-CoA dehydrogenase: mmgB (MgSA37_02688).
- 3-Oxoadipyl-CoA <=> Succinyl-CoA. Succinyl-CoA + Acetyl-CoA <=> CoA + 3-Oxoadipyl-CoA (R00829, EC 2.3.1.16). Catalysed by acetyl-CoA acyltransferase: fadA.
- Coenzyme M 7-mercaptoheptanoylthreonine-phosphate heterodisulfide <=> Coenzyme B + Coenzyme M. Coenzyme M 7-mercaptoheptanoylthreonine-phosphate heterodisulfide + Dihydromethanophenazine <=> Coenzyme B + Coenzyme M + Methanophenazine (R04540, EC 1.8.98.1). Catalysed by heterodisulfide reductase subunit D: MgSA37_03727.
- 10-Formyltetrahydrofolate <=> 5,10-Methenyltetrahydrofolate. 5,10-Methenyltetrahydrofolate + H2O <=> 10-Formyltetrahydrofolate + H+ (R01655, EC 3.5.4.9). Catalysed by methylenetetrahydrofolate dehydrogenase (NADP+) / methenyltetrahydrofolate cyclohydrolase: folD (MgSA37_03001).
- 5,10-Methenyltetrahydrofolate <=> 5,10-Methylenetetrahydrofolate. 5,10-Methylenetetrahydrofolate + NADP+ <=> 5,10-Methenyltetrahydrofolate + NADPH (R01220, EC 1.5.1.5). Catalysed by methylenetetrahydrofolate dehydrogenase (NADP+) / methenyltetrahydrofolate cyclohydrolase: folD.
- 5,10-Methylenetetrahydrofolate <=> 5-Methyltetrahydrofolate. 5-Methyltetrahydrofolate + NAD+ <=> 5,10-Methylenetetrahydrofolate + NADH + H+ (R07168, EC 1.5.1.54). Catalysed by methylenetetrahydrofolate reductase (NADH): metF (MgSA37_03776).
- L-Aspartate <=> 4-Phospho-L-aspartate. ATP + L-Aspartate <=> ADP + 4-Phospho-L-aspartate (R00480, EC 2.7.2.4). Catalysed by aspartate kinase: thrA_1 (MgSA37_01386), lysC_1 (MgSA37_01746), lysC_2 (MgSA37_02678); bifunctional aspartokinase / homoserine dehydrogenase 1: thrA_2 (MgSA37_01438).
- 4-Phospho-L-aspartate <=> L-Aspartate 4-semialdehyde. L-Aspartate 4-semialdehyde + Orthophosphate + NADP+ <=> 4-Phospho-L-aspartate + NADPH + H+ (R02291, EC 1.2.1.11). Catalysed by aspartate-semialdehyde dehydrogenase: asd (MgSA37_01496).
- L-Ribulose 5-phosphate <=> D-Xylulose 5-phosphate (R05850, EC 5.1.3.4). Catalysed by L-ribulose-5-phosphate 4-epimerase: ulaF (MgSA37_01388).
- 3-Oxopropanoate <=> Acetyl-CoA. 3-Oxopropanoate + CoA + NAD+ <=> Acetyl-CoA + CO2 + NADH + H+ (R00705, EC 1.2.1.18, 1.2.1.27). Catalysed by malonate-semialdehyde dehydrogenase (acetylating) / methylmalonate-semialdehyde dehydrogenase: mmsA (MgSA37_01724).
- 3-Oxopropanoate <=> Acetyl-CoA. 3-Oxopropanoate + CoA + NADP+ <=> Acetyl-CoA + CO2 + NADPH + H+ (R00706, EC 1.2.1.18). Catalysed by malonate-semialdehyde dehydrogenase (acetylating) / methylmalonate-semialdehyde dehydrogenase: mmsA.
- D-Fructose 6-phosphate <=> D-Fructose 1,6-bisphosphate. ATP + D-Fructose 6-phosphate <=> ADP + D-Fructose 1,6-bisphosphate (R00756, EC 2.7.1.11). Catalysed by 6-phosphofructokinase 1: pfkA_1 (MgSA37_01556); 6-phosphofructokinase 2: pfkB (MgSA37_03233).
- Oxaloacetate <=> Phosphoenolpyruvate. ATP + Oxaloacetate <=> ADP + Phosphoenolpyruvate + CO2 (R00341, EC 4.1.1.49). Catalysed by phosphoenolpyruvate carboxykinase (ATP): pckA (MgSA37_04405).
- (S)-Malate <=> Pyruvate + CO2. (S)-Malate + NADP+ <=> Pyruvate + CO2 + NADPH + H+ (R00216, EC 1.1.1.40). Catalysed by malate dehydrogenase (oxaloacetate-decarboxylating)(NADP+): maeB (MgSA37_04331).
- 2-Oxo-2,3-dihydrofuran-5-acetate <=> 3-Oxoadipate. 2-Oxo-2,3-dihydrofuran-5-acetate + H2O <=> 3-Oxoadipate (R02991, EC 3.1.1.24). Catalysed by 3-oxoadipate enol-lactonase: bpoC (MgSA37_00789).
- Thiosulfate <=> Tetrathionate. 2 Thiosulfate + Decylubiquinone <=> Tetrathionate + Decylubiquinol (R07177, EC 1.8.5.2). Catalysed by thiosulfate dehydrogenase (quinone) large subunit: MgSA37_00081.
- Acetaldehyde <=> Acetate. Acetaldehyde + NADP+ + H2O <=> Acetate + NADPH + H+ (R00711, EC 1.2.1.-). Catalysed by aldehyde dehydrogenase: acoD (MgSA37_01631).
- Fumarate + Acetoacetate <=> 4-Fumarylacetoacetate. Acetoacetate + Fumarate <=> 4-Fumarylacetoacetate + H2O (R01364, EC 3.7.1.2). Catalysed by fumarylacetoacetate (FAA) hydrolase: MgSA37_01415.
- Pyruvate <=> Phosphoenolpyruvate. ATP + Pyruvate <=> ADP + Phosphoenolpyruvate (R00200, EC 2.7.1.40). Catalysed by pyruvate kinase: pyk_1 (MgSA37_01739).
- Pyruvate <=> Acetyl-CoA. Pyruvate + CoA + NAD+ <=> Acetyl-CoA + CO2 + NADH + H+ (R00209, EC 1.2.1.104). Catalysed by pyruvate dehydrogenase E1 component subunit beta: bfmBAB_2 (MgSA37_00448); dihydrolipoyl dehydrogenase: lpd (MgSA37_01859).
- Pyruvate <=> Acetyl-CoA. Acetyl-CoA + Formate <=> CoA + Pyruvate (R00212, EC 2.3.1.54). Catalysed by formate C-acetyltransferase: pflB (MgSA37_02428).
- (S)-3-Hydroxybutanoyl-CoA <=> Acetoacetyl-CoA. (S)-3-Hydroxybutanoyl-CoA + NADP+ <=> Acetoacetyl-CoA + NADPH + H+ (R01976, EC 1.1.1.157). Catalysed by 3-hydroxybutyryl-CoA dehydrogenase: mmgB.
- L-Glutamate <=> L-Glutamine. 2 L-Glutamate + NADP+ <=> L-Glutamine + 2-Oxoglutarate + NADPH + H+ (R00114, EC 1.4.1.13). Catalysed by glutamate synthase (NADPH) large chain: gltB_2; glutamate synthase (NADPH) small chain: gltB_1.
- L-Glutamate <=> 2-Oxoglutarate. L-Glutamate + NAD+ + H2O <=> 2-Oxoglutarate + Ammonia + NADH + H+ (R00243, EC 1.4.1.3). Catalysed by glutamate dehydrogenase (NAD(P)+): gdhA.
- 2-Oxoglutarate <=> Succinyl-CoA. 2-Oxoglutarate + CoA + NAD+ <=> Succinyl-CoA + CO2 + NADH + H+ (R08549, EC 1.2.1.105). Catalysed by dihydrolipoyl dehydrogenase: lpd; 2-oxoglutarate dehydrogenase E2 component (dihydrolipoamide succinyltransferase): aceF (MgSA37_02985).
- L-Glutamyl-tRNA(Glu) <=> (S)-4-Amino-5-oxopentanoate. L-Glutamyl-tRNA(Glu) + NADPH + H+ <=> (S)-4-Amino-5-oxopentanoate + tRNA(Glu) + NADP+ (R04109, EC 1.2.1.70). Catalysed by glutamyl-tRNA reductase: hemA_1 (MgSA37_00439), hemA_2 (MgSA37_02005), hemA_3 (MgSA37_03161).
- Uroporphyrinogen III <=> Precorrin 2. 2 S-Adenosyl-L-methionine + Uroporphyrinogen III <=> 2 S-Adenosyl-L-homocysteine + Precorrin 2 (R03194, EC 2.1.1.107). Catalysed by uroporphyrin-III C-methyltransferase: sumT_1 (MgSA37_02809), sumT_2 (MgSA37_03905).
